A KEGG organism pathway
Organism: Pantoea ananatis AJ13355 (Prokaryotes > Bacteria > Enterobacteria > Pantoea)
Derived from the reference map by orthology, which does not show that the pathway is active here.

Reactions
2,5-Dichloro-carboxymethylenebut-2-en-4-olide => 2,5-Dichloro-4-oxohex-2-enedioate. 2,5-Dichloro-carboxymethylenebut-2-en-4-olide + H2O <=> 2,5-Dichloro-4-oxohex-2-enedioate (R06835, EC 3.1.1.45). Catalysed by carboxymethylenebutenolidase: ysgA (PAJ_3347).
cis-2-Chloro-4-carboxymethylenebut-2-en-1,4-olide => 2-Chloromaleylacetate. cis-2-Chloro-4-carboxymethylenebut-2-en-1,4-olide + H2O <=> 2-Chloromaleylacetate (R05511, EC 3.1.1.45). Catalysed by carboxymethylenebutenolidase: ysgA.
trans-4-Carboxymethylenebut-2-en-4-olide => 2-Maleylacetate. trans-4-Carboxymethylenebut-2-en-4-olide + H2O <=> 2-Maleylacetate (R06838, EC 3.1.1.45). Catalysed by carboxymethylenebutenolidase: ysgA.
cis-4-Carboxymethylenebut-2-en-4-olide => 2-Maleylacetate. cis-4-Carboxymethylenebut-2-en-4-olide + H2O <=> 2-Maleylacetate (R03893, EC 3.1.1.45). Catalysed by carboxymethylenebutenolidase: ysgA.
Protoanemonin => cis-Acetylacrylate. Protoanemonin + H2O <=> cis-Acetylacrylate (R05510, EC 3.1.1.45). Catalysed by carboxymethylenebutenolidase: ysgA.
2,3,5-Trichlorodienelactone => 2,3,5-Trichloromaleylacetate. 2,3,5-Trichlorodienelactone + H2O <=> 2,3,5-Trichloromaleylacetate (R09136, EC 3.1.1.45). Catalysed by carboxymethylenebutenolidase: ysgA.

Name of this pathway: Chlorocyclohexane and chlorobenzene degradation - Pantoea ananatis AJ13355
KEGG pathway paj00361
Class: Metabolism > Xenobiotics biodegradation and metabolism
